Exchange and demand reactions in Lactiplantibacillus plantarum WCFS1
Subsystem of Model Exported from COBRA Toolbox (zimmmermann-kogadeeva-group/GEMsembler), a genome-scale metabolic model of Lactiplantibacillus plantarum WCFS1. It holds 113 reactions.

Boundary reactions, extracellular space, enters the system: Pyridoxine; L Alanine; L Cysteine; L Isoleucine; Glycine; L Lysine; D Glucose; L Threonine; L Phenylalanine; Orotate; L Tryptophan; Biotin; L Tyrosine; L Histidine; L Serine; L Glutamate; 4 Aminobenzoate; Pyridoxamine; Thiamin; L Valine; L Leucine; Citrate.

Boundary reactions, extracellular space, leaves the system: Melibiose; Galactitol; 2 Methylbutanal; glycogen; Glycerol; L Fucose; L Aspartate; 2 methylpropanoic acid; 3 methylbutanol; cellobiose; Phenol; Sulfate; N Acetyl D galactosamine; Diacetyl; L Methionine; Phenylethyl alcohol; Hypoxanthine; Histamine; 3 methylbutanoic acid; imidazole lactate; Choline; Ethanol; Formate; Putrescine; L Arginine; 2 methylbutanol; Acetate; Indolelactate; Glycolate; D Lactate; Methional; Glycine betaine; 2 methylpropanol; Acetaldehyde; 2 methylpropanal; Phenyl lactate; Succinate; R Acetoin; Dihydroxyacetone; 2 methyl butanoic acid; 3 methylbutanal; Phenylacetaldehyde; Deoxycytidine; L Arabinose; L 2 hydroxyisocaproate; D Ribose; Deoxyribose; Spermidine; N Acetyl D glucosamine; D Gluconate; 2 Aminoethyl phosphonate; Trehalose; Folate; 4 Aminobutanoate; Ammonium; Pyruvate; Cytosine; R 3 4 Hydroxyphenyl lactate; Benzaldehyde; L Lactate; CO2.

Boundary reactions, extracellular space, both ways: Sodium; Guanine; H2O; Adenine; Thymidine; R Pantothenate; Phosphate; Inosine; Nicotinate; Mn2; Uracil; H; Xanthine; Riboflavin; L Proline.

Boundary reactions, extracellular space, closed by default: Nitrate; L Asparagine; D Fructose; Maltose; D Mannose; O2; L Malate; Nitrite; D Sorbitol; Lactose; Sucrose; D Mannitol; R R 2 3 Butanediol; L Glutamine.

Boundary reactions, cytosol, leaves the system: 4 hydroxy 5 methyl 3 2H furanone.